Fatty acid oxidation in Paenisporosarcina sp HGH0030
Subsystem of AGORA2 Paenisporosarcina sp HGH0030, a genome-scale metabolic model of Paenisporosarcina sp HGH0030, version 2.01. It holds 8 reactions and 10 genes.
Reactions are grouped by the subsystem they have in other AGORA2 strains.

1. acetyl-CoA C-acyltransferase (butanoyl-CoA) (r), EC 2.3.1.16
   Acetyl-CoA + Butanoyl-CoA ⇌ 3-Oxohexanoyl-CoA + Coenzyme A  (cytoplasm)
   Genes: HMPREF1210_RS08715 or HMPREF1210_RS09265 or HMPREF1210_RS04725 or HMPREF1210_RS12445 or HMPREF1210_RS03740 or HMPREF1210_RS09265 or HMPREF1210_RS04725 or HMPREF1210_RS03740 or HMPREF1210_RS12445

2. acetyl-CoA C-acyltransferase (hexanoyl-CoA) (r), EC 2.3.1.16
   Acetyl-CoA + Hexanoyl-CoA (n-C6:0CoA) ⇌ 3-Oxooctanoyl-CoA + Coenzyme A  (cytoplasm)
   Genes: HMPREF1210_RS08715 or HMPREF1210_RS04725 or HMPREF1210_RS09265 or HMPREF1210_RS03740 or HMPREF1210_RS12445

3. acetyl-CoA C-acyltransferase (octanoyl-CoA) (r), EC 2.3.1.16
   Acetyl-CoA + Octanoyl-CoA (n-C8:0CoA) ⇌ 3-Oxodecanoyl-CoA + Coenzyme A  (cytoplasm)
   Genes: HMPREF1210_RS08715 or HMPREF1210_RS09265 or HMPREF1210_RS04725 or HMPREF1210_RS03740 or HMPREF1210_RS12445

4. acetyl-CoA C-acyltransferase (decanoyl-CoA) (r), EC 2.3.1.16
   Acetyl-CoA + Decanoyl-CoA (n-C10:0CoA) ⇌ 3-Oxododecanoyl-CoA + Coenzyme A  (cytoplasm)
   Genes: HMPREF1210_RS08715 or HMPREF1210_RS03740 or HMPREF1210_RS12445 or HMPREF1210_RS04725 or HMPREF1210_RS09265

5. acetyl-CoA C-acyltransferase (dodecanoyl-CoA) (r), EC 2.3.1.16
   Acetyl-CoA + Dodecanoyl-CoA (n-C12:0CoA) ⇌ 3-Oxotetradecanoyl-CoA + Coenzyme A  (cytoplasm)
   Genes: HMPREF1210_RS08715 or HMPREF1210_RS09265 or HMPREF1210_RS04725 or HMPREF1210_RS03740 or HMPREF1210_RS12445

6. acetyl-CoA C-acyltransferase (tetradecanoyl-CoA) (r), EC 2.3.1.16
   Acetyl-CoA + Tetradecanoyl-CoA (n-C14:0CoA) ⇌ 3-oxopalmitoyl-CoA(4-) + Coenzyme A  (cytoplasm)
   Genes: HMPREF1210_RS08715 or HMPREF1210_RS09265 or HMPREF1210_RS04725 or HMPREF1210_RS12445 or HMPREF1210_RS03740

7. Acetyl Coenzyme A Acp Transacylase, EC 2.3.1.38
   acyl carrier protein + Acetyl-CoA ⇌ Acetyl-ACP + Coenzyme A  (cytoplasm)
   Genes: (HMPREF1210_RS06870 or HMPREF1210_RS07420) and (HMPREF1210_RS07425 or HMPREF1210_RS03360)

8. Malonyl Coenzyme A-Acp Transacylase, EC 2.3.1.85
   acyl carrier protein + Malonyl-CoA ⇌ Coenzyme A + Malonyl-[acyl-carrier protein]  (cytoplasm)
   Genes: HMPREF1210_RS05915